AGORA2 Stenotrophomonas maltophilia RR 10: Vitamin B6 metabolism
Organism: Stenotrophomonas maltophilia RR 10
15 reactions and 19 genes.

reaction | equation | compartment | EC | gene rule | PMID
Erythrose 4-phosphate dehydrogenase | D-Erythrose 4-phosphate + Water + Nicotinamide adenine dinucleotide <-> 4-Phospho-D-erythronate + 2 proton + Nicotinamide adenine dinucleotide - reduced | cytosol | 1.2.1.72 | STMAL_RS0120100 | -
Pyridoxine biosynthesis glutamine amidotransferase | Glyceraldehyde 3-phosphate + L-glutamine + D-ribulose 5-phosphate(2-) -> L-glutamate + 3 Water + proton + hydrogenphosphate + Pyridoxal 5-phosphate | cytosol | 2.4.2.- | - | -
O-Phospho-4-hydroxy-L-threonine:2-oxoglutarate aminotransferase | L-glutamate + 2-Oxo-3-hydroxy-4-phosphobutanoate <-> 2-Oxoglutarate + O-Phospho-4-hydroxy-L-threonine | cytosol | 2.6.1.52 | STMAL_RS0108225 | -
4-Hydroxy-L-threonine synthase | Water + O-Phospho-4-hydroxy-L-threonine -> 4-Hydroxy-L-threonine + hydrogenphosphate | cytosol | 4.2.3.1 | WP_019338499.1 or STMAL_RS0117565 | -
NAD-dependent threonine 4-phosphate dehydrogenase | Nicotinamide adenine dinucleotide + O-Phospho-4-hydroxy-L-threonine <-> 2-Amino-3-oxo-4-phosphonooxybutyrate + proton + Nicotinamide adenine dinucleotide - reduced | cytosol | 1.1.1.262 | STMAL_RS0114365 or STMAL_RS0114365 | -
4-hydroxythreonine-4-phosphate dehydrogenase | 2-Amino-3-oxo-4-phosphonooxybutyrate + proton -> 3-Amino-2-oxopropyl phosphate + Carbon dioxide | cytosol | 1.1.1.262 | STMAL_RS0114365 | -
pyridoxine 5-phosphate synthase | 3-Amino-2-oxopropyl phosphate + 1-deoxy-D-xylulose 5-phosphate -> 2 Water + proton + Pyridoxine 5-phosphate + hydrogenphosphate | cytosol | 2.6.99.2 | WP_019337495.1 or STMAL_RS0109615 | -
Pyridoxine 5-Phosphate Oxidase | O2 + Pyridoxine 5-phosphate -> Hydrogen peroxide + Pyridoxal 5-phosphate | cytosol | 1.4.3.5 | WP_010483464.1 or STMAL_RS0121230 or WP_019336381.1 or STMAL_RS0100975 or STMAL_RS0106720 | -
pyridoxine 5-phosphate oxidase (anaerboic | Nicotinamide adenine dinucleotide + Pyridoxine 5-phosphate -> proton + Nicotinamide adenine dinucleotide - reduced + Pyridoxal 5-phosphate | cytosol | 1.4.3.5 | - | -
4-(phosphonooxy)threonine:NAD oxidoreductase | Nicotinamide adenine dinucleotide + O-Phospho-4-hydroxy-L-threonine <-> 3-Amino-2-oxopropyl phosphate + Carbon dioxide + Nicotinamide adenine dinucleotide - reduced | cytosol | - | STMAL_RS0114365 | -
Pyridoxamine Kinase | ATP + Pyridoxamine -> ADP + proton + Pyridoxamine 5-phosphate | cytosol | 2.7.1.35 | (STMAL_RS0101150 or WP_019336406.1_B or WP_019336406.1_A or STMAL_RS0116370) or (STMAL_RS0117560 or WP_019338498.1) | -
Pyridoxamine 5-Phosphate Oxidase | Water + O2 + Pyridoxamine 5-phosphate -> Hydrogen peroxide + Ammonium + Pyridoxal 5-phosphate | cytosol | 1.4.3.5 | WP_010483464.1 or WP_019336381.1 or STMAL_RS0121230 or STMAL_RS0100975 or STMAL_RS0106720 | -
Pyridoxal Dehydrogenase | Water + O2 + Pyridoxal -> 4-pyridoxate + Hydrogen peroxide | cytosol | 1.2.3.8 | WP_019338300.1 | -
Pyridoxal Kinase | ATP + Pyridoxal -> ADP + proton + Pyridoxal 5-phosphate | cytosol | 2.7.1.35 | (STMAL_RS0101150 or WP_019336406.1_B or WP_019336406.1_A or STMAL_RS0116370) or (WP_019338498.1 or STMAL_RS0117560) | -
Pyridoxine Kinase | ATP + Pyridoxine -> ADP + proton + Pyridoxine 5-phosphate | cytosol | 2.7.1.35 | (WP_019336406.1_B or STMAL_RS0101150 or STMAL_RS0116370 or WP_019336406.1_A) or (STMAL_RS0117560 or WP_019338498.1) | -